Cardiolipin Biosynthesis CL(i-13:0/a-13:0/a-13:0/i-22:0) (SMP0055296, PW056213)

Organism: Homo sapiens
Category: Disease

Description
Cardiolipin (CL) is an important component of the inner mitochondrial membrane where it constitutes about 20% of the total lipid composition. It is essential for the optimal function of numerous enzymes that are involved in mitochondrial energy metabolism. (Wikipedia) Cardiolipin biosynthesis occurs mainly in the mitochondria, but there also exists an alternative synthesis route for CDP-diacylglycerol that takes place in the endoplasmic reticulum. This second route may supplement this pathway. All membrane-localized enzymes are coloured dark green in the image. First, dihydroxyacetone phosphate (or glycerone phosphate) from glycolysis is used by the cytosolic enzyme glycerol-3-phosphate dehydrogenase [NAD(+)] to synthesize sn-glycerol 3-phosphate. Second, the mitochondrial outer membrane enzyme glycerol-3-phosphate acyltransferase esterifies an acyl-group to the sn-1 position of sn-glycerol 3-phosphate to form 1-acyl-sn-glycerol 3-phosphate (lysophosphatidic acid or LPA). Third, the enzyme 1-acyl-sn-glycerol-3-phosphate acyltransferase converts LPA into phosphatidic acid (PA or 1,2-diacyl-sn-glycerol 3-phosphate) by esterifying an acyl-group to the sn-2 position of the glycerol backbone. PA is then transferred to the inner mitochondrial membrane to continue cardiolipin synthesis. Fourth, magnesium-dependent phosphatidate cytidylyltransferase catalyzes the conversion of PA into CDP-diacylglycerol. Fifth, CDP-diacylglycerol--glycerol-3-phosphate 3-phosphatidyltransferase synthesizes phosphatidylglycerophosphate (PGP). Sixth, phosphatidylglycerophosphatase and protein-tyrosine phosphatase dephosphorylates PGP to form phosphatidylglycerol (PG). Last, cardiolipin synthase catalyzes the synthesis of cardiolipin by transferring a phosphatidyl group from a second CDP-diacylglycerol to PG. It requires a divalent metal cation cofactor. Newly synthesized cardiolipins undergo remodeling, a process carried out by the enzyme tafazzin. A mutated tafazzin gene disrupts this post-synthetic remodeling and causes Barth syndrome (BTHS), an X-linked human disease (PMID: 16973164). BTHS patients seem to lack acyl specificity and consequently, many potential cardiolipin species can exist (PMID: 16226238).

Steps
1. NADH + Dihydroxyacetone phosphate + Hydrogen Ion => NAD + Glycerol 3-phosphate; catalysed by Glycerol-3-phosphate dehydrogenase [NAD(+)], cytoplasmic (GPD1)
2. Isotridecanoyl-CoA + Glycerol 3-phosphate => Coenzyme A + LPA(i-13:0/0:0); catalysed by Glycerol-3-phosphate acyltransferase 1, mitochondrial (GPAM)
3. Anteisotridecanoyl-CoA + LPA(i-13:0/0:0) => Coenzyme A + PA(i-13:0/a-13:0); catalysed by 1-acyl-sn-glycerol-3-phosphate acyltransferase epsilon (AGPAT5)
4. Cytidine triphosphate + PA(i-13:0/a-13:0) => CDP-DG(i-13:0/a-13:0) + Pyrophosphate; catalysed by Phosphatidate cytidylyltransferase 2 (CDS2); EC 2.7.7.41
5. CDP-DG(i-13:0/a-13:0) + Glycerol 3-phosphate => Cytidine monophosphate + PGP(i-13:0/a-13:0); catalysed by CDP-diacylglycerol--glycerol-3-phosphate 3-phosphatidyltransferase, mitochondrial (PGS1); EC 2.7.8.5
6. PGP(i-13:0/a-13:0) + Water => PG(i-13:0/a-13:0) + Phosphate; catalysed by Phosphatidylglycerophosphatase and protein-tyrosine phosphatase 1 (PTPMT1)
7. CDP-DG(a-13:0/i-22:0) + PG(i-13:0/a-13:0) => Cytidine monophosphate + CL(i-13:0/a-13:0/a-13:0/i-22:0); catalysed by Cardiolipin synthase (CRLS1)

Linked pathways
Glycolysis via Dihydroxyacetone phosphate

Proteins
Phosphatidate cytidylyltransferase 2 (CDS2, O95674); Cardiolipin synthase (CRLS1, Q9UJA2); CDP-diacylglycerol--glycerol-3-phosphate 3-phosphatidyltransferase, mitochondrial (PGS1, Q32NB8); Glycerol-3-phosphate acyltransferase 1, mitochondrial (GPAM, Q9HCL2); Glycerol-3-phosphate dehydrogenase [NAD(+)], cytoplasmic (GPD1, P21695); Phosphatidylglycerophosphatase and protein-tyrosine phosphatase 1 (PTPMT1, Q8WUK0); 1-acyl-sn-glycerol-3-phosphate acyltransferase epsilon (AGPAT5, Q9NUQ2)

Metabolites
Anteisotridecanoyl-CoA; CDP-DG(a-13:0/i-22:0); CDP-DG(i-13:0/a-13:0); CL(i-13:0/a-13:0/a-13:0/i-22:0); Coenzyme A; Cytidine monophosphate; Cytidine triphosphate; Dihydroxyacetone phosphate; Glycerol 3-phosphate; Hydrogen Ion; Isotridecanoyl-CoA; LPA(i-13:0/0:0); NAD; NADH; PA(i-13:0/a-13:0); PG(i-13:0/a-13:0); PGP(i-13:0/a-13:0); Phosphate; Pyrophosphate; Water

References
PMID 16678169, PMID 21173190, PMID 22409430, PMID 18238778, PMID 16460752, PMID 24549054, PMID 7772607, PMID 14702039, PMID 17974005